Exchange and demand reactions in Faecalibacterium prausnitzii A2 165
Subsystem of EMBL GEMs Faecalibacterium prausnitzii A2 165, a genome-scale metabolic model of Faecalibacterium prausnitzii A2 165. It holds 123 reactions.

Boundary reactions, extracellular space, both ways: D-Glucose; H2O; H+; Bicarbonate; 2-Phosphoglycolate; L-Leucine; 3-Oxoadipate; L-alanine-D-glutamate-meso-2,6-diaminoheptanedioate; 4-Aminobenzoate; L-Alanine; Chloride; 5-Methylthio-D-ribose; L-Arabinose; Acetoacetate; Acetaldehyde; N-Acetyl-D-glucosamine; N-Acetylneuraminate; Phosphate; Riboflavin; Ammonium; Adenine; D-Alanyl-D-alanine; D-Alanine; L-Glutamine; Glycine; L-Serine; L-Threonine; L-Arginine; Cys-Gly; Maltotriose; N-Acetyl-D-glucosamine(anhydrous)N-Acetylmuramic acid; D Arabinose; Fe3+; Arbutin; L-Lysine; Potassium; L-Proline; Cellobiose; Methanol; Alpha Methyl D glucoside; Beta Methylglucoside; Butyrate (n-C4:0); Benzoate; Calcium; 1,5-Diaminopentane; Citrate; Magnesium; Mn2+; Co2+; Zinc; Succinate; CO2; Coenzyme A; Cu2+; O2; L-Cystathionine; L-Glutamate; Deoxyribose; D-Serine; D-Galacturonate; Ethanolamine; Fe2+; Enterochelin; Fe-enterobactin; D-Fructose; Fumarate; D-Galactose; Glycolate; Guanine; Hydrogen sulfide; L-Histidine; 4-Hydroxyphenylacetate; Hydroquinone; Hypoxanthine; Hexanoate (n-C6:0); Taurine; Isocitrate; Indole 3 acetaldehyde; L-Isoleucine; Lactose; Maltotetraose; D-Mannose; Two linked disacharide pentapeptide murein units (uncrosslinked, middle of chain); Two disacharide linked murein units, pentapeptide crosslinked tetrapeptide (A2pm->D-ala) (middle of chain); Two disacharide linked murein units, pentapeptide corsslinked tripeptide (A2pm->A2pm) (middle of chain); Three linked disacharide pentapeptide murein units (uncrosslinked, middle of chain); Three disacharide linked murein units (pentapeptide crosslinked tetrapeptide (A2pm->D-ala) tetrapeptide corsslinked tetrapeptide (A2pm->D-ala)) (middle of chain); Two disacharide linked murein units, tetrapeptide corsslinked tetrapeptide (A2pm->D-ala) (middle of chain); Three disacharide linked murein units (tetrapeptide crosslinked tetrapeptide (A2pm->D-ala) & tetrapeptide corsslinked tetrapeptide (A2pm->D-ala)) (middle of chain); Two linked disacharide pentapeptide and tetrapeptide murein units (uncrosslinked, middle of chain); Two linked disacharide tetrapeptide murein units (uncrosslinked, middle of chain); Two linked disacharide tetrapeptide and tripeptide murein units (uncrosslinked, middle of chain); Two linked disacharide pentapeptide and tripeptide murein units (uncrosslinked, middle of chain); Melibiose; L-Methionine; Molybdate; Undecaprenyl-diphospho-N-acetylmuramoyl-(N-acetylglucosamine)-L-ala-D-glu-meso-2,6-diaminopimeloyl-D-ala-D-ala; Undecaprenyl diphosphate; NMN; Nitrite; Undecaprenyl diphosphate galactose-rhamnose-mannose-abequose-acetyl; (R)-Pantothenate; Propionate (n-C3:0); Pullulan (n=1200 repeat units, alpha-1,4 and alph-1,6 bounds); Pyridoxamine; Sulfate; Urate; L-Valine; Raffinose; Spermidine; D-Ribose; Salmochelin-S4-Fe-III; Salmochelin-S4; D-Sorbitol; Sulfur; Trithionate; Undecaprenyl phosphate; Uracil; Xanthine.
Boundary reactions, cytosol, leaves the system: 4-Hydroxy-benzyl alcohol; 5'-deoxyribose; 4-hydroxy-5-methyl-3(2H)-furanone; Molybdate.